A KEGG organism pathway
Organism: Alteromonas stellipolaris R10SW13 (Prokaryotes > Bacteria > other Gammaproteobacteria > Alteromonas) (part 9 of 9)
Projected from a reference pathway through KEGG orthologs, so not all of it need apply to this organism.

Other genes on the map:
* AVL56_02035: penicillin-sensitive transpeptidase [K05366; EC 2.4.99.28, 3.4.16.4]
* AVL56_06460: penicillin-binding protein 2 [K05515; EC 3.4.16.4]
* AVL56_06475: D-alanyl-D-alanine carboxypeptidase [K07258; EC 3.4.16.4]
* AVL56_15035: hypothetical protein [K21162]
* AVL56_12670: fatty acid desaturase [K22769; EC 1.14.19.-]
* AVL56_12665: oxidoreductase [K22770]
* AVL56_15770: N-acylglucosamine 2-epimerase [K29027; EC 5.3.1.7]
* AVL56_12785: isomerase/hydrolase [K29029; EC 5.3.2.2]

Name of this pathway: Metabolic pathways - Alteromonas stellipolaris R10SW13
KEGG pathway aaw01100

Modules complete in this genome:
* Valine/isoleucine biosynthesis, pyruvate => valine / 2-oxobutanoate => isoleucine (M00019)
* Serine biosynthesis, glycerate-3P => serine (M00020)
* Cysteine biosynthesis, serine => cysteine (M00021)
* Shikimate pathway, phosphoenolpyruvate + erythrose-4P => chorismate (M00022)
* Tryptophan biosynthesis, chorismate => tryptophan (M00023)
* Riboflavin biosynthesis, plants and bacteria, GTP => riboflavin/FMN/FAD (M00125)
* Tetrahydrofolate biosynthesis, GTP => THF (M00126)
* Histidine biosynthesis, PRPP => histidine (M00026)
* De novo purine biosynthesis, PRPP + glutamine => IMP (M00048)
* Adenine ribonucleotide biosynthesis, IMP => ADP,ATP (M00049)
* Guanine ribonucleotide biosynthesis, IMP => GDP,GTP (M00050)
* Pyrimidine ribonucleotide biosynthesis, UMP => UDP/UTP,CDP/CTP (M00052)
* Cytochrome c oxidase, cbb3-type (M00156)
* Deoxyribonucleotide biosynthesis, ADP/GDP/CDP/UDP => dATP/dGTP/dCTP/dUTP (M00053)
* Leucine degradation, leucine => acetoacetate + acetyl-CoA (M00036)
* beta-Oxidation, acyl-CoA synthesis (M00086)
* Glucuronate degradation, glucuronate => pyruvate + glyceraldehyde-3P (M00061)
* CMP-KDO biosynthesis, ribulose-5P => CMP-KDO (M00063)
* Cytochrome bd ubiquinol oxidase (M00153)
* Succinate dehydrogenase, prokaryotes (M00149)
* Citrate cycle, first carbon oxidation, oxaloacetate => 2-oxoglutarate (M00010)
* Citrate cycle, second carbon oxidation, 2-oxoglutarate => oxaloacetate (M00011)
* Glyoxylate cycle (M00012)
* Glycolysis, core module involving three-carbon compounds (M00002)
* Gluconeogenesis, oxaloacetate => fructose-6P (M00003)
* Pentose phosphate pathway (Pentose phosphate cycle) (M00004)
* PRPP biosynthesis, ribose-5P => PRPP (M00005)
* Pentose phosphate pathway, oxidative phase, glucose-6P => ribulose-5P (M00006)
* Glycolysis (Embden-Meyerhof pathway), glucose => pyruvate (M00001)
* NAD biosynthesis, aspartate => quinolinate => NAD (M00115)
* Ubiquinone biosynthesis, prokaryotes, chorismate (+ polyprenyl-PP) => ubiquinol (M00117)
* Glutathione biosynthesis, glutamate => glutathione (M00118)
* Pentose phosphate pathway, non-oxidative phase, fructose-6P => ribose-5P (M00007)
* Entner-Doudoroff pathway, glucose-6P => glyceraldehyde-3P + pyruvate (M00008)
* Citrate cycle (TCA cycle, Krebs cycle) (M00009)
* Proline biosynthesis, glutamate => proline (M00015)
* Lysine biosynthesis, succinyl-DAP pathway, aspartate => lysine (M00016)
* Threonine biosynthesis, aspartate => homoserine => threonine (M00018)
* Coenzyme A biosynthesis, pantothenate => CoA (M00120)
* Heme biosynthesis, plants and bacteria, glutamate => heme (M00121)
* Biotin biosynthesis, pimeloyl-ACP/CoA => biotin (M00123)
* Pyridoxal phosphate biosynthesis, erythrose-4P => pyridoxal-P (M00124)
* Assimilatory sulfate reduction, sulfate => H2S (M00176)
* Cytochrome bc1 complex respiratory unit (M00151)
* Cytochrome c oxidase, prokaryotes (M00155)
* UDP-Glc biosynthesis, Glc => UDP-Glc (M00549)
* Betaine biosynthesis, choline => betaine (M00555)
* Glycine cleavage system (M00621)
* Galactose degradation, Leloir pathway, galactose => alpha-D-glucose-1P (M00632)
* Cytochrome o ubiquinol oxidase (M00417)
* UDP-Gal biosynthesis, Gal => UDP-Gal (M00554)
* Isoleucine biosynthesis, threonine => 2-oxobutanoate => isoleucine (M00570)
* F-type ATPase, prokaryotes and chloroplasts (M00157)
* Phosphate acetyltransferase-acetate kinase pathway, acetyl-CoA => acetate (M00579)
* Leucine biosynthesis, 2-oxoisovalerate => 2-oxoisocaproate (M00432)
* Fatty acid biosynthesis, initiation (M00082)
* Fatty acid biosynthesis, elongation (M00083)
* CAM (Crassulacean acid metabolism), dark (M00168)
* Pyruvate oxidation, pyruvate => acetyl-CoA (M00307)
* beta-Oxidation (M00087)
* Phosphatidylethanolamine (PE) biosynthesis, PA => PS => PE (M00093)
* Siroheme biosynthesis, glutamyl-tRNA => siroheme (M00846)
* Glycogen degradation, glycogen => glucose-6P (M00855)
* dTDP-L-Rha biosynthesis, Glc-1P => dTDP-L-Rha (M00793)
* Glycogen biosynthesis, glucose-1P => glycogen/starch (M00854)
* Lipoic acid biosynthesis, plants and bacteria, octanoyl-ACP => dihydrolipoyl-E2/H (M00881)
* Molybdenum cofactor biosynthesis, GTP => molybdenum cofactor (M00880)
* Proline degradation, proline => glutamate (M00970)
* Guanine ribonucleotide degradation, GMP => Urate (M00959)
* UDP-GlcNAc biosynthesis, prokaryotes, Fru-6P => UDP-GlcNAc (M00909)
* Adenine ribonucleotide degradation, AMP => Urate (M00958)
* UDP-MurNAc biosynthesis, Fru-6P => UDP-MurNAc (M00995)
* UDP-GlcA/GalA biosynthesis, UDP-Glc => UDP-GlcA => UDP-GalA (M00999)
* Methylcitrate cycle (M00982)

Related pathways:
* Glycolysis / Gluconeogenesis; Citrate cycle (TCA cycle); Pentose phosphate pathway; Pentose and glucuronate interconversions; Fructose and mannose metabolism; Galactose metabolism; Ascorbate and aldarate metabolism; Fatty acid biosynthesis; Fatty acid degradation; Ubiquinone and other terpenoid-quinone biosynthesis; Oxidative phosphorylation; Arginine biosynthesis; Purine metabolism; Pyrimidine metabolism; Alanine, aspartate and glutamate metabolism; Glycine, serine and threonine metabolism; Monobactam biosynthesis; Cysteine and methionine metabolism; Valine, leucine and isoleucine degradation; Valine, leucine and isoleucine biosynthesis; Lysine biosynthesis; Lysine degradation; Penicillin and cephalosporin biosynthesis; Arginine and proline metabolism; Carbapenem biosynthesis; Histidine metabolism; Tyrosine metabolism; Phenylalanine metabolism; Chlorocyclohexane and chlorobenzene degradation; Benzoate degradation; Fluorobenzoate degradation; Tryptophan metabolism; Phenylalanine, tyrosine and tryptophan biosynthesis; Novobiocin biosynthesis; beta-Alanine metabolism; Taurine and hypotaurine metabolism; Selenocompound metabolism; Cyanoamino acid metabolism; D-Amino acid metabolism; Glutathione metabolism; Starch and sucrose metabolism; Other glycan degradation; Amino sugar and nucleotide sugar metabolism; Streptomycin biosynthesis; Polyketide sugar unit biosynthesis; Acarbose and validamycin biosynthesis; Lipopolysaccharide biosynthesis; O-Antigen nucleotide sugar biosynthesis; O-Antigen repeat unit biosynthesis; Exopolysaccharide biosynthesis; Peptidoglycan biosynthesis; Teichoic acid biosynthesis; Glycerolipid metabolism; Inositol phosphate metabolism; Glycerophospholipid metabolism; Ether lipid metabolism; Arachidonic acid metabolism; alpha-Linolenic acid metabolism; Sphingolipid metabolism; Pyruvate metabolism; Toluene degradation; Chloroalkane and chloroalkene degradation; Naphthalene degradation; Aminobenzoate degradation; Glyoxylate and dicarboxylate metabolism; Nitrotoluene degradation; Propanoate metabolism; Styrene degradation; Butanoate metabolism; C5-Branched dibasic acid metabolism; One carbon pool by folate; Methane metabolism; Carbon fixation by Calvin cycle; Other carbon fixation pathways; Thiamine metabolism; Riboflavin metabolism; Vitamin B6 metabolism; Nicotinate and nicotinamide metabolism; Pantothenate and CoA biosynthesis; Biotin metabolism; Lipoic acid metabolism; Folate biosynthesis; Porphyrin metabolism; Terpenoid backbone biosynthesis; Limonene degradation; Pinene, camphor and geraniol degradation; Nitrogen metabolism; Sulfur metabolism; Caprolactam degradation; Degradation of flavonoids; Biosynthesis of various plant secondary metabolites; Biosynthesis of unsaturated fatty acids; Biosynthesis of siderophore group nonribosomal peptides
